One subsystem of Caccovivens_sp930990975_corn_gapFilled_adapted (ParkinsonLab/Chicken_microbiome), a genome-scale metabolic model of an organism or community that the file does not name: 7 reactions and 7 genes.
The model file names no subsystems; reactions are grouped by the subsystem or pathway that their identifiers have in BiGG, VMH, KEGG or MetaCyc, so a group may be only a fragment of its pathway.

1. acetyl-CoA:phosphate acetyltransferase, EC 2.3.1.8
   Phosphate + Acetyl-CoA <=> CoA + Acetylphosphate  (cytosol)
   Genes: k141_49_20961_20008

2. Glycerol:NAD+ oxidoreductase, EC 1.1.1.21, 1.1.1.139
   NAD + Glycerol <=> H+ + NADH + D-Glyceraldehyde  (cytosol)
   Genes: k141_30_12896_12036 or k141_60_68542_67394

3. 2-Phospho-D-glycerate 2,3-phosphomutase, EC 5.4.2.12
   2-Phospho-D-glycerate <=> 3-Phosphoglycerate  (cytosol)
   Genes: k141_61_66844_65363

4. ATP:3-phospho-D-glycerate 1-phosphotransferase, EC 2.7.2.3
   ATP + 3-Phosphoglycerate <=> ADP + 1,3-Bisphospho-D-glycerate  (cytosol)
   Genes: k141_43_3472_4641

5. D-Glyceraldehyde-3-phosphate:NAD+ oxidoreductase(phosphorylating), EC 1.2.1.12
   Phosphate + NAD + Glyceraldehyde3-phosphate <=> H+ + NADH + 1,3-Bisphospho-D-glycerate  (cytosol)
   Genes: k141_57_6670_5672

6. D-Xylulose 5-phosphate D-glyceraldehyde-3-phosphate-lyase (adding phosphate; acetyl-phosphate-forming), EC 4.1.2.9
   Phosphate + D-Xylulose5-phosphate => H2O + Acetylphosphate + Glyceraldehyde3-phosphate  (cytosol)
   Genes: k141_56_49516_51852

7. Propane-1,3-diol:NAD+ 1-oxidoreductase, EC 1.1.1.202
   H+ + NADH + Propanal <=> NAD + Optal  (cytosol)
   Genes: k141_60_68542_67394

Subsystem: heterolactic fermentation